One subsystem of SRR9275069.asm1 (Gibbons-Lab/2021_microbiome_course_data), a genome-scale metabolic model of an organism or community that the file does not name: 5 reactions and 4 genes.
The model file names no subsystems; reactions are grouped by the subsystem or pathway that their identifiers have in BiGG, VMH, KEGG or MetaCyc, so a group may be only a fragment of its pathway.

1. Dihydropyrimidinase (5,6-dihydrouracil), EC 3.5.2.2
   5,6-dihydrouracil + H2O => N-Carbamoyl-beta-alanine + H+  (cytosol)
   Genes: k141_21_43
   Rhea 16121, 16122; KEGG R02269; MetaNetX MNXR97432

2. Dihydropyrimidinase (dihydrothymine), EC 3.5.2.2
   5,6-Dihydrothymine + H2O => 3-Ureidoisobutyrate + H+  (cytosol)
   Genes: k141_21_43
   Rhea 37335, 37336; MetaNetX MNXR97433

3. Beta-ureidopropionase (D-3-amino-isobutanoate forming)
   3-Ureidoisobutyrate + H2O + 2 H+ => D-3-Amino-isobutanoate + CO2 + Ammonium  (cytosol)
   Genes: k141_21_47
   MetaNetX MNXR96346

4. Dihydrouracil dehydrogenase (NADP), EC 1.3.1.2
   5,6-dihydrouracil + NADP+ <=> H+ + NADPH + Uracil  (cytosol)
   Genes: k141_51_21 or (k141_48_142 and k141_51_21)
   Rhea 18093, 18094; KEGG R00978; MetaNetX MNXR97814

5. Dihydrothymin dehydrogenase (NADP), EC 1.3.1.2
   5,6-Dihydrothymine + NADP+ <=> H+ + NADPH + Thymine  (cytosol)
   Genes: k141_48_142 and k141_51_21
   MetaNetX MNXR97815

Genes: k141_21_47, k141_21_43, k141_51_21, k141_48_142

Subsystem: Pyrimidine catabolism